Metabolic pathways - Paramixta manurensis (part 5 of 9)
KEGG pathway pmak01100
Organism: Paramixta manurensis (Prokaryotes > Bacteria > Enterobacteria > Paramixta)
The steps and any description are KEGG's general ones. This genome's genes are matched to them by orthology.

Dissimilatory nitrate reduction, nitrate => ammonia (module M00530, complete in this genome):
Step 2: Nitrite <=> Ammonia. Ammonia + 3 NAD+ + 2 H2O <=> Nitrite + 3 NADH + 3 H+ (R00787, EC 1.7.1.15). Catalysed by nitrite reductase (NADH) large subunit: PMPD1_0334; nitrite reductase (NADH) small subunit: PMPD1_0333.

Phosphatidylethanolamine (PE) biosynthesis, PA => PS => PE (module M00093, complete in this genome):
Step 1: Phosphatidate <=> CDP-diacylglycerol. CTP + Phosphatidate <=> Diphosphate + CDP-diacylglycerol (R01799, EC 2.7.7.41). Catalysed by phosphatidate cytidylyltransferase: PMPD1_0951.
Step 2: CDP-diacylglycerol <=> Phosphatidylserine. CDP-diacylglycerol + L-Serine <=> CMP + Phosphatidylserine (R01800, EC 2.7.8.8). Catalysed by CDP-diacylglycerol---serine O-phosphatidyltransferase: PMPD1_3411.
Step 3: Phosphatidylserine <=> Phosphatidylethanolamine. Phosphatidylserine <=> Phosphatidylethanolamine + CO2 (R02055, EC 4.1.1.65). Catalysed by phosphatidylserine decarboxylase: PMPD1_3923.

Arginine biosynthesis, ornithine => arginine (module M00844, complete in this genome):
Step 1: Carbamoyl phosphate + L-Ornithine <=> L-Citrulline. Carbamoyl phosphate + L-Ornithine <=> Orthophosphate + L-Citrulline (R01398, EC 2.1.3.3). Catalysed by ornithine carbamoyltransferase: PMPD1_0547.
Step 2: L-Citrulline + L-Aspartate <=> N-(L-Arginino)succinate. ATP + L-Citrulline + L-Aspartate <=> AMP + Diphosphate + N-(L-Arginino)succinate (R01954, EC 6.3.4.5). Catalysed by argininosuccinate synthase: PMPD1_4095.
Step 3: N-(L-Arginino)succinate <=> L-Arginine + Fumarate. N-(L-Arginino)succinate <=> Fumarate + L-Arginine (R01086, EC 4.3.2.1). Catalysed by argininosuccinate lyase: PMPD1_4094.

CMP-Neu5Ac biosynthesis, bacteria, UDP-GlcNAc => CMP-Neu5Ac (module M00922, complete in this genome):
Step 1: UDP-N-acetyl-alpha-D-glucosamine <=> N-Acetyl-D-mannosamine. UDP-N-acetyl-alpha-D-glucosamine + H2O <=> N-Acetyl-D-mannosamine + UDP (R00414, EC 3.2.1.183). Catalysed by UDP-N-acetylglucosamine 2-epimerase (hydrolysing): PMPD1_2833.
Step 2: N-Acetyl-D-mannosamine <=> N-Acetylneuraminate. N-Acetylneuraminate + Orthophosphate <=> N-Acetyl-D-mannosamine + Phosphoenolpyruvate + H2O (R01804, EC 2.5.1.56). Catalysed by N-acetylneuraminate synthase: PMPD1_2835.
Step 3: N-Acetylneuraminate <=> CMP-N-acetylneuraminate. CTP + N-Acetylneuraminate <=> Diphosphate + CMP-N-acetylneuraminate (R01117, EC 2.7.7.43). Catalysed by N-acylneuraminate cytidylyltransferase: PMPD1_2834.

GDP-Man biosynthesis, Fru-6P => GDP-Man (module M01000, complete in this genome):
Step 1: D-Fructose 6-phosphate <=> D-Mannose 6-phosphate. D-Mannose 6-phosphate <=> D-Fructose 6-phosphate (R00772, EC 5.3.1.8). Catalysed by mannose-6-phosphate isomerase: PMPD1_2150.
Step 2: D-Mannose 6-phosphate <=> D-Mannose 1-phosphate (R01818, EC 5.4.2.8). Catalysed by phosphomannomutase: PMPD1_2846.
Step 3: D-Mannose 1-phosphate <=> GDP-mannose. GTP + D-Mannose 1-phosphate <=> Diphosphate + GDP-mannose (R00885, EC 2.7.7.13). Catalysed by mannose-1-phosphate guanylyltransferase: PMPD1_2847.

Cysteine biosynthesis, serine => cysteine (module M00021, complete in this genome):
Step 1: L-Serine <=> O-Acetyl-L-serine. L-Serine + Acetyl-CoA <=> O-Acetyl-L-serine + CoA (R00586, EC 2.3.1.30). Catalysed by serine O-acetyltransferase: PMPD1_4133.
Step 2: O-Acetyl-L-serine + Hydrogen sulfide <=> L-Cysteine. O-Acetyl-L-serine + Hydrogen sulfide <=> L-Cysteine + Acetate (R00897, EC 2.5.1.47). Catalysed by cysteine synthase: PMPD1_1217, PMPD1_3192.

C10-C20 isoprenoid biosynthesis, bacteria (module M00364, complete in this genome):
Step 1: Dimethylallyl diphosphate + Isopentenyl diphosphate <=> Geranyl diphosphate. Dimethylallyl diphosphate + Isopentenyl diphosphate <=> Diphosphate + Geranyl diphosphate (R01658, EC 2.5.1.1). Catalysed by farnesyl diphosphate synthase: PMPD1_1191.
Step 2: Geranyl diphosphate + Isopentenyl diphosphate <=> trans,trans-Farnesyl diphosphate. Geranyl diphosphate + Isopentenyl diphosphate <=> Diphosphate + trans,trans-Farnesyl diphosphate (R02003, EC 2.5.1.10). Catalysed by farnesyl diphosphate synthase: PMPD1_1191.
Step 3: trans,trans-Farnesyl diphosphate + Isopentenyl diphosphate <=> Geranylgeranyl diphosphate. Reaction R02061. No gene is listed for this step.

Glutathione biosynthesis, glutamate => glutathione (module M00118, complete in this genome):
Step 1: L-Glutamate <=> gamma-L-Glutamyl-L-cysteine. ATP + L-Glutamate + L-Cysteine <=> ADP + Orthophosphate + gamma-L-Glutamyl-L-cysteine (R00894, EC 6.3.2.2). Catalysed by glutamate---cysteine ligase: PMPD1_3432.
Step 2: gamma-L-Glutamyl-L-cysteine <=> Glutathione. ATP + gamma-L-Glutamyl-L-cysteine + Glycine <=> ADP + Orthophosphate + Glutathione (R00497, EC 6.3.2.3). Catalysed by glutathione synthase: PMPD1_3654.

Phosphate acetyltransferase-acetate kinase pathway, acetyl-CoA => acetate (module M00579, complete in this genome):
Step 1: Acetyl-CoA <=> Acetyl phosphate. Acetyl-CoA + Orthophosphate <=> CoA + Acetyl phosphate (R00230, EC 2.3.1.8). Catalysed by phosphate acetyltransferase: PMPD1_3008.
Step 2: Acetyl phosphate <=> Acetate. ATP + Acetate <=> ADP + Acetyl phosphate (R00315, EC 2.7.2.1). Catalysed by acetate kinase: PMPD1_3007.

Glycogen degradation, glycogen => glucose-6P (module M00855, complete in this genome):
Step 1: Starch <=> D-Glucose 1-phosphate. Starch + Orthophosphate <=> Amylose + D-Glucose 1-phosphate (R02111, EC 2.4.1.1). Catalysed by glycogen phosphorylase: PMPD1_0297, PMPD1_0303; 4-alpha-glucanotransferase: PMPD1_0304; glycogen debranching enzyme: PMPD1_0294.
Step 2: D-Glucose 1-phosphate <=> D-Glucose 6-phosphate (R08639, EC 5.4.2.2). Catalysed by phosphoglucomutase: PMPD1_1435.

Proline degradation, proline => glutamate (module M00970, complete in this genome):
Step 1: L-Proline <=> (S)-1-Pyrroline-5-carboxylate. L-Proline + Quinone <=> (S)-1-Pyrroline-5-carboxylate + Hydroquinone (R01253, EC 1.5.5.2). Catalysed by RHH-type transcriptional regulator, proline utilization regulon repressor / proline dehydrogenase / delta 1-pyrroline-5-carboxylate dehydrogenase: PMPD1_2607.
Step 2: (S)-1-Pyrroline-5-carboxylate <=> L-Glutamate 5-semialdehyde. L-Glutamate 5-semialdehyde <=> (S)-1-Pyrroline-5-carboxylate + H2O (R03314). Non-enzymatic.
Step 3: L-Glutamate 5-semialdehyde <=> L-Glutamate. L-Glutamate 5-semialdehyde + NADP+ + H2O <=> L-Glutamate + NADPH + H+ (R13148, EC 1.2.1.88). Catalysed by RHH-type transcriptional regulator, proline utilization regulon repressor / proline dehydrogenase / delta 1-pyrroline-5-carboxylate dehydrogenase: PMPD1_2607.

UDP-GlcA/GalA biosynthesis, UDP-Glc => UDP-GlcA => UDP-GalA (module M00999, complete in this genome):
Step 1: UDP-glucose <=> UDP-glucuronate. UDP-glucose + H2O + 2 NAD+ <=> UDP-glucuronate + 2 NADH + 2 H+ (R00286, EC 1.1.1.22). Catalysed by UDPglucose 6-dehydrogenase: PMPD1_2374.
Step 2: UDP-glucuronate <=> UDP-D-galacturonate (R01385, EC 5.1.3.6). Catalysed by UDP-glucuronate 4-epimerase: PMPD1_2373.

UDP-ManNAcA biosynthesis, UDP-GlcNAc => UDP-ManNAcA (module M01014, complete in this genome):
Step 1: UDP-N-acetyl-alpha-D-glucosamine <=> UDP-N-acetyl-D-mannosamine (R00420, EC 5.1.3.14). Catalysed by UDP-N-acetylglucosamine 2-epimerase (non-hydrolysing): PMPD1_4267.
Step 2: UDP-N-acetyl-D-mannosamine <=> UDP-N-acetyl-D-mannosaminouronate. UDP-N-acetyl-D-mannosamine + 2 NAD+ + H2O <=> UDP-N-acetyl-D-mannosaminouronate + 2 NADH + 2 H+ (R03317, EC 1.1.1.336). Catalysed by UDP-N-acetyl-D-mannosaminuronic acid dehydrogenase: PMPD1_4266.

Reductive citrate cycle (Arnon-Buchanan cycle) (module M00173, partly present):
Step 1: Acetyl-CoA <=> Pyruvate. Reaction R01196 (PMPD1_2293), as in the alternative to steps 1-3 of module M00307. Alternatively: Reaction R10866 (PMPD1_2293), as in the alternative to steps 1-3 of module M00307.
Step 2: Pyruvate <=> Phosphoenolpyruvate. ATP + Pyruvate + H2O <=> AMP + Phosphoenolpyruvate + Orthophosphate (R00199, EC 2.7.9.2). Catalysed by pyruvate, water dikinase: PMPD1_2077.
Step 3: Phosphoenolpyruvate <=> Oxaloacetate. Orthophosphate + Oxaloacetate <=> H2O + Phosphoenolpyruvate + CO2 (R00345, EC 4.1.1.31). Catalysed by phosphoenolpyruvate carboxylase: PMPD1_4099.
Step 4: Oxaloacetate <=> (S)-Malate. Reaction R00342 (PMPD1_0465), as in step 10 of module M00009.
Step 5: (S)-Malate <=> Fumarate. Reaction R01082 (PMPD1_3120, PMPD1_1976, PMPD1_2151), as in step 9 of module M00009.
Step 6: Fumarate <=> Succinate. Reaction R02164 (PMPD1_1451, PMPD1_1452, PMPD1_1449, PMPD1_1450, PMPD1_3926, PMPD1_3927, PMPD1_3928, PMPD1_3929), as in step 8 of module M00009. Alternatively: Succinate + NAD+ <=> Fumarate + NADH + H+ (R00402, EC 1.3.1.6). Catalysed by fumarate reductase (NADH): PMPD1_1268.
Step 7: Succinate <=> Succinyl-CoA. Reaction R00405 (PMPD1_1456, PMPD1_1455), as in step 7 of module M00009.
Step 8: Succinyl-CoA <=> 2-Oxoglutarate. Reaction R01197. No gene is listed for this step.
Step 9: 2-Oxoglutarate <=> Isocitrate. Reaction R00267 (PMPD1_1861), as in step 3 of module M00009.
Step 10: Isocitrate <=> cis-Aconitate. Reaction R01900 (PMPD1_0906, PMPD1_2335), as in step 2 of module M00009.
Step 11: cis-Aconitate <=> Citrate. Reaction R01325 (PMPD1_0906, PMPD1_2335), as in step 2 of module M00009.
Step 12: Citrate <=> (3S)-Citryl-CoA. Reaction R01322. No gene is listed for this step.
Step 13: (3S)-Citryl-CoA <=> Oxaloacetate + Acetyl-CoA. Reaction R00354. No gene is listed for this step.

Reductive pentose phosphate cycle (Calvin cycle) (module M00165, partly present):
Step 1: CO2 + D-Ribulose 1,5-bisphosphate <=> 3-Phospho-D-glycerate. Reaction R00024. No gene is listed for this step.
Step 2: 3-Phospho-D-glycerate <=> 3-Phospho-D-glyceroyl phosphate. Reaction R01512 (PMPD1_3638), as in step 7 of module M00001.
Step 3: 3-Phospho-D-glyceroyl phosphate <=> D-Glyceraldehyde 3-phosphate. Reaction R01061 (PMPD1_0061, PMPD1_2389), as in step 6 of module M00001.
Step 4: D-Glyceraldehyde 3-phosphate <=> Glycerone phosphate. Reaction R01015 (PMPD1_4122), as in step 5 of module M00001.
Step 5: D-Glyceraldehyde 3-phosphate + Glycerone phosphate <=> D-Fructose 1,6-bisphosphate. Reaction R01068 (PMPD1_3637, PMPD1_1070, PMPD1_2877), as in step 4 of module M00001.
Step 6: D-Fructose 1,6-bisphosphate <=> D-Fructose 6-phosphate. Reaction R00762 (PMPD1_4118, PMPD1_3880), as in step 8 of module M00003.
Step 7: D-Fructose 6-phosphate + D-Glyceraldehyde 3-phosphate <=> D-Erythrose 4-phosphate + D-Xylulose 5-phosphate. Reaction R01067 (PMPD1_3009, PMPD1_3010, PMPD1_3219, PMPD1_3467, PMPD1_3468, PMPD1_3641), as in step 8 of module M00004.
Step 8: D-Erythrose 4-phosphate + Glycerone phosphate <=> Sedoheptulose 1,7-bisphosphate. Sedoheptulose 1,7-bisphosphate <=> Glycerone phosphate + D-Erythrose 4-phosphate (R01829, EC 4.1.2.13). Catalysed by fructose-bisphosphate aldolase, class II: PMPD1_3637; fructose-bisphosphate aldolase, class I: PMPD1_1070, PMPD1_2877.
Step 9: From the product of step 7: D-Erythrose 4-phosphate + D-Fructose 6-phosphate <=> Sedoheptulose 7-phosphate + D-Glyceraldehyde 3-phosphate. Reaction R08575 (PMPD1_0799, PMPD1_3218), as in step 7 of module M00004.
Step 10: From the product of step 8: Sedoheptulose 1,7-bisphosphate <=> Sedoheptulose 7-phosphate. Reaction R01845. No gene is listed for this step.
Step 11: Sedoheptulose 7-phosphate + D-Glyceraldehyde 3-phosphate <=> D-Ribose 5-phosphate + D-Xylulose 5-phosphate. Reaction R01641 (PMPD1_3009, PMPD1_3010, PMPD1_3219, PMPD1_3467, PMPD1_3468, PMPD1_3641), as in step 6 of module M00004.
Step 12: D-Ribose 5-phosphate <=> D-Ribulose 5-phosphate. Reaction R01056 (PMPD1_3631, PMPD1_1117, PMPD1_3217), as in step 5 of module M00004.
Step 13: From the product of step 11: D-Xylulose 5-phosphate <=> D-Ribulose 5-phosphate. Reaction R01529 (PMPD1_0329, PMPD1_1125), as in step 4 of module M00004.
Step 14: D-Ribulose 5-phosphate <=> D-Ribulose 1,5-bisphosphate. ATP + D-Ribulose 5-phosphate <=> ADP + D-Ribulose 1,5-bisphosphate (R01523, EC 2.7.1.19). Catalysed by phosphoribulokinase: PMPD1_0345.

Thiamine biosynthesis, prokaryotes, AIR (+ DXP/tyrosine) => TMP/TPP (module M00127, partly present):
Step 1: Sulfur-carrier protein <=> Adenylyl-[sulfur-carrier protein]. Sulfur-carrier protein + ATP <=> Adenylyl-[sulfur-carrier protein] + Diphosphate (R07459, EC 2.7.7.73). Catalysed by sulfur carrier protein ThiS adenylyltransferase: PMPD1_4063.
Step 2: Adenylyl-[sulfur-carrier protein] <=> Thiocarboxy-[sulfur-carrier protein]. [Enzyme]-S-sulfanylcysteine + Adenylyl-[sulfur-carrier protein] + Reduced acceptor <=> AMP + Thiocarboxy-[sulfur-carrier protein] + [Enzyme]-cysteine + Acceptor (R07461, EC 2.8.1.4). Catalysed by tRNA uracil 4-sulfurtransferase: PMPD1_1193.
Step 3: New starting compound: L-Tyrosine <=> Iminoglycine. L-Tyrosine + S-Adenosyl-L-methionine + Reduced acceptor <=> Iminoglycine + 4-Cresol + 5'-Deoxyadenosine + L-Methionine + Acceptor (R10246, EC 4.1.99.19). Catalysed by 2-iminoacetate synthase: PMPD1_4066.
Step 4: 1-Deoxy-D-xylulose 5-phosphate + Iminoglycine + Thiocarboxy-[sulfur-carrier protein] <=> 2-[(2R,5Z)-2-Carboxy-4-methylthiazol-5(2H)-ylidene]ethyl phosphate. 1-Deoxy-D-xylulose 5-phosphate + Iminoglycine + Thiocarboxy-[sulfur-carrier protein] <=> 2-[(2R,5Z)-2-Carboxy-4-methylthiazol-5(2H)-ylidene]ethyl phosphate + Sulfur-carrier protein + 2 H2O (R10247, EC 2.8.1.10). Catalysed by thiazole synthase: PMPD1_4065.
Step 5: 2-[(2R,5Z)-2-Carboxy-4-methylthiazol-5(2H)-ylidene]ethyl phosphate <=> 2-(2-Carboxy-4-methylthiazol-5-yl)ethyl phosphate. Reaction R09977. No gene is listed for this step.
Step 6: New starting compound: Aminoimidazole ribotide <=> 4-Amino-2-methyl-5-(phosphooxymethyl)pyrimidine. Reaction R03472. No gene is listed for this step.
Step 7: 4-Amino-2-methyl-5-(phosphooxymethyl)pyrimidine <=> 4-Amino-5-hydroxymethyl-2-methylpyrimidine diphosphate. Reaction R04509 (PMPD1_2878), as in step 3 of module M00899.
Step 8: 4-Amino-5-hydroxymethyl-2-methylpyrimidine diphosphate + 2-(2-Carboxy-4-methylthiazol-5-yl)ethyl phosphate <=> Thiamin monophosphate. 4-Amino-5-hydroxymethyl-2-methylpyrimidine diphosphate + 2-(2-Carboxy-4-methylthiazol-5-yl)ethyl phosphate <=> Thiamin monophosphate + Diphosphate + CO2 (R10712, EC 2.5.1.3). Catalysed by thiamine-phosphate pyrophosphorylase: PMPD1_4062.
Step 9: Thiamin monophosphate <=> Thiamin diphosphate. ATP + Thiamin monophosphate <=> ADP + Thiamin diphosphate (R00617, EC 2.7.4.16). Catalysed by thiamine-monophosphate kinase: PMPD1_1187.

Methylcitrate cycle (module M00982, partly present):
Step 1: Oxaloacetate + Propanoyl-CoA <=> 2-Methylcitrate. Reaction R00931. No gene is listed for this step.
Step 2: 2-Methylcitrate <=> 2-Methyl-trans-aconitate. Reaction R11263. No gene is listed for this step.
Step 3: 2-Methyl-trans-aconitate <=> (Z)-But-2-ene-1,2,3-tricarboxylate. Reaction R11264. No gene is listed for this step.
Step 4: (Z)-But-2-ene-1,2,3-tricarboxylate <=> (2S,3R)-3-Hydroxybutane-1,2,3-tricarboxylate. (2S,3R)-3-Hydroxybutane-1,2,3-tricarboxylate <=> (Z)-But-2-ene-1,2,3-tricarboxylate + H2O (R04425, EC 4.2.1.99). Catalysed by aconitate hydratase 2 / 2-methylisocitrate dehydratase: PMPD1_0906; aconitate hydratase A / 2-methylisocitrate dehydratase: PMPD1_2335.
Step 5: (2S,3R)-3-Hydroxybutane-1,2,3-tricarboxylate <=> Succinate. (2S,3R)-3-Hydroxybutane-1,2,3-tricarboxylate <=> Pyruvate + Succinate (R00409, EC 4.1.3.30). Catalysed by isocitrate/methylisocitrate lyase: PMPD1_4049.
Step 6: Succinate <=> Fumarate. Reaction R02164 (PMPD1_1451, PMPD1_1452, PMPD1_1449, PMPD1_1450, PMPD1_3926, PMPD1_3927, PMPD1_3928, PMPD1_3929), as in step 8 of module M00009.
Step 7: Fumarate <=> (S)-Malate. Reaction R01082 (PMPD1_3120, PMPD1_1976, PMPD1_2151), as in step 9 of module M00009.
Step 8: (S)-Malate <=> Oxaloacetate. Reaction R00342 (PMPD1_0465), as in step 10 of module M00009.

Galacturonate degradation, bacteria, galacturonate => pyruvate + glyceraldehyde-3P (module M00631, partly present):
Step 1: D-Galacturonate <=> D-Tagaturonate (R01983, EC 5.3.1.12). Catalysed by glucuronate isomerase: PMPD1_3844.
Step 2: D-Tagaturonate <=> D-Altronate. Reaction R02555. No gene is listed for this step.
Step 3: D-Altronate <=> 2-Dehydro-3-deoxy-D-gluconate. D-Altronate <=> 2-Dehydro-3-deoxy-D-gluconate + H2O (R01540, EC 4.2.1.7). Catalysed by altronate hydrolase: PMPD1_3843.
Step 4: 2-Dehydro-3-deoxy-D-gluconate <=> 2-Dehydro-3-deoxy-6-phospho-D-gluconate. Reaction R01541 (PMPD1_0039, PMPD1_0154), as in step 4 of module M00061.
Step 5: 2-Dehydro-3-deoxy-6-phospho-D-gluconate <=> Pyruvate + D-Glyceraldehyde 3-phosphate. Reaction R05605 (PMPD1_0571, PMPD1_2534), as in step 5 of module M00061.

Adenine ribonucleotide degradation, AMP => Urate (module M00958, partly present):
Step 1: AMP <=> IMP. Reaction R00181. No gene is listed for this step.
Step 2: IMP <=> Inosine. IMP + H2O <=> Inosine + Orthophosphate (R01126, EC 3.1.3.5). Catalysed by 5'-nucleotidase: PMPD1_1421; 5'/3'-nucleotidase: PMPD1_2627, PMPD1_3500; 5'-nucleotidase / UDP-sugar diphosphatase: PMPD1_1262.
Step 3: From the substrate of step 1: AMP <=> Adenosine. AMP + H2O <=> Adenosine + Orthophosphate (R00183, EC 3.1.3.5). Catalysed by 5'-nucleotidase: PMPD1_1421; 5'/3'-nucleotidase: PMPD1_2627, PMPD1_3500; 5'-nucleotidase / UDP-sugar diphosphatase: PMPD1_1262.
Step 4: Adenosine <=> Inosine. Adenosine + H2O <=> Inosine + Ammonia (R01560, EC 3.5.4.4). Catalysed by adenosine deaminase: PMPD1_2140; purine-nucleoside/S-methyl-5'-thioadenosine phosphorylase / adenosine deaminase: PMPD1_3415, PMPD1_3831.
Step 5: Inosine <=> Hypoxanthine. Inosine + Orthophosphate <=> Hypoxanthine + alpha-D-Ribose 1-phosphate (R01863, EC 2.4.2.1). Catalysed by purine-nucleoside phosphorylase: PMPD1_0764, PMPD1_2765; purine-nucleoside/S-methyl-5'-thioadenosine phosphorylase / adenosine deaminase: PMPD1_3415, PMPD1_3831; purine/pyrimidine-nucleoside phosphorylase: PMPD1_1161.
Step 6: Hypoxanthine <=> Xanthine. Reaction R01768 or R01769. No gene is listed for this step.
Step 7: Xanthine <=> Urate. Reaction R02103 or R02107. No gene is listed for this step.

GABA (gamma-Aminobutyrate) shunt (module M00027, partly present):
Step 1: L-Glutamate <=> 4-Aminobutanoate. Reaction R00261. No gene is listed for this step.
Step 2: 4-Aminobutanoate <=> Succinate semialdehyde. 4-Aminobutanoate + 2-Oxoglutarate <=> Succinate semialdehyde + L-Glutamate (R01648, EC 2.6.1.19). Catalysed by 4-aminobutyrate aminotransferase / (S)-3-amino-2-methylpropionate transaminase / 5-aminovalerate transaminase: PMPD1_2812.
Step 3: Succinate semialdehyde <=> Succinate. Succinate semialdehyde + NAD+ + H2O <=> Succinate + NADH + H+ (R00713, EC 1.2.1.16). Catalysed by succinate-semialdehyde dehydrogenase / glutarate-semialdehyde dehydrogenase: PMPD1_1709, PMPD1_3455, PMPD1_4178. Alternatively: Succinate semialdehyde + NADP+ + H2O <=> Succinate + NADPH + H+ (R00714, EC 1.2.1.16, 1.2.1.79). Catalysed by succinate-semialdehyde dehydrogenase / glutarate-semialdehyde dehydrogenase: PMPD1_1709, PMPD1_3455, PMPD1_4178.

GABA biosynthesis, prokaryotes, putrescine => GABA (module M00136, partly present):
Step 1: Putrescine <=> gamma-L-Glutamylputrescine. ATP + L-Glutamate + Putrescine <=> ADP + Orthophosphate + gamma-L-Glutamylputrescine (R07414, EC 6.3.1.11). Catalysed by gamma-glutamylputrescine synthase: PMPD1_2813.
Step 2: gamma-L-Glutamylputrescine <=> gamma-Glutamyl-gamma-aminobutyraldehyde. gamma-L-Glutamylputrescine + H2O + Oxygen <=> gamma-Glutamyl-gamma-aminobutyraldehyde + Ammonia + Hydrogen peroxide (R07415, EC 1.4.3.-). Catalysed by gamma-glutamylputrescine oxidase: PMPD1_2816.
Step 3: gamma-Glutamyl-gamma-aminobutyraldehyde <=> 4-(L-gamma-Glutamylamino)butanoate. Reaction R07417 or R07418. No gene is listed for this step.
Step 4: 4-(L-gamma-Glutamylamino)butanoate <=> 4-Aminobutanoate. 4-(L-gamma-Glutamylamino)butanoate + H2O <=> 4-Aminobutanoate + L-Glutamate (R07419, EC 3.5.1.94). Catalysed by gamma-glutamyl-gamma-aminobutyrate hydrolase: PMPD1_2814.

C1-unit interconversion, prokaryotes (module M00140, partly present):
Step 1: Tetrahydrofolate <=> 5,10-Methylenetetrahydrofolate. 5,10-Methylenetetrahydrofolate + Glycine + H2O <=> Tetrahydrofolate + L-Serine (R00945, EC 2.1.2.1). Catalysed by glycine hydroxymethyltransferase: PMPD1_3320.
Step 2: 5,10-Methylenetetrahydrofolate <=> 5,10-Methenyltetrahydrofolate. 5,10-Methylenetetrahydrofolate + NADP+ <=> 5,10-Methenyltetrahydrofolate + NADPH (R01220, EC 1.5.1.5). Catalysed by methylenetetrahydrofolate dehydrogenase (NADP+) / methenyltetrahydrofolate cyclohydrolase: PMPD1_1285.
Step 3: 5,10-Methenyltetrahydrofolate <=> 10-Formyltetrahydrofolate. 5,10-Methenyltetrahydrofolate + H2O <=> 10-Formyltetrahydrofolate + H+ (R01655, EC 3.5.4.9). Catalysed by methylenetetrahydrofolate dehydrogenase (NADP+) / methenyltetrahydrofolate cyclohydrolase: PMPD1_1285.
Step 4: 10-Formyltetrahydrofolate <=> Tetrahydrofolate. Reaction R00943. No gene is listed for this step.

Isoleucine biosynthesis, pyruvate => 2-oxobutanoate (module M00535, partly present):
Step 1: Pyruvate <=> (R)-2-Methylmalate. Reaction R07399. No gene is listed for this step.
Step 2: (R)-2-Methylmalate <=> 2-Methylmaleate. (R)-2-Methylmalate <=> 2-Methylmaleate + H2O (R03896, EC 4.2.1.35). Catalysed by 3-isopropylmalate/(R)-2-methylmalate dehydratase large subunit: PMPD1_0852, PMPD1_3160; 3-isopropylmalate/(R)-2-methylmalate dehydratase small subunit: PMPD1_0851, PMPD1_3159.
Step 3: 2-Methylmaleate <=> D-erythro-3-Methylmalate. 2-Methylmaleate + H2O <=> D-erythro-3-Methylmalate (R03898, EC 4.2.1.35). Catalysed by 3-isopropylmalate/(R)-2-methylmalate dehydratase large subunit: PMPD1_0852, PMPD1_3160; 3-isopropylmalate/(R)-2-methylmalate dehydratase small subunit: PMPD1_0851, PMPD1_3159.
Step 4: D-erythro-3-Methylmalate <=> 2-Oxobutanoate. 2-Oxobutanoate + CO2 + NADH + H+ <=> D-erythro-3-Methylmalate + NAD+ (R00994, EC 1.1.1.85). Catalysed by 3-isopropylmalate dehydrogenase: PMPD1_0853.

Cysteine biosynthesis, methionine => cysteine (module M00609, partly present):
Step 1: L-Methionine <=> S-Adenosyl-L-methionine. Orthophosphate + Diphosphate + S-Adenosyl-L-methionine <=> ATP + L-Methionine + H2O (R00177, EC 2.5.1.6). Catalysed by S-adenosylmethionine synthetase: PMPD1_3649.
Step 2: S-Adenosyl-L-methionine <=> S-Adenosyl-L-homocysteine. Reaction R10404. No gene is listed for this step.
Step 3: S-Adenosyl-L-homocysteine <=> S-Ribosyl-L-homocysteine. S-Adenosyl-L-homocysteine + H2O <=> S-Ribosyl-L-homocysteine + Adenine (R00194, EC 3.2.2.9). Catalysed by adenosylhomocysteine nucleosidase: PMPD1_0938.
Step 4: S-Ribosyl-L-homocysteine <=> L-Homocysteine. S-Ribosyl-L-homocysteine <=> (S)-4,5-Dihydroxypentane-2,3-dione + L-Homocysteine (R01291, EC 4.4.1.21). Catalysed by S-ribosylhomocysteine lyase: PMPD1_3431.
Step 5: L-Homocysteine <=> L-Cystathionine. Reaction R10305. No gene is listed for this step.
Step 6: L-Cystathionine <=> L-Cysteine. Reaction R01001. No gene is listed for this step.

Guanine ribonucleotide degradation, GMP => Urate (module M00959, partly present):
Step 1: GMP <=> Guanosine. GMP + H2O <=> Guanosine + Orthophosphate (R01227, EC 3.1.3.5). Catalysed by 5'-nucleotidase: PMPD1_1421; 5'/3'-nucleotidase: PMPD1_2627, PMPD1_3500; 5'-nucleotidase / UDP-sugar diphosphatase: PMPD1_1262.
Step 2: Guanosine <=> Guanine. Guanosine + Orthophosphate <=> Guanine + alpha-D-Ribose 1-phosphate (R02147, EC 2.4.2.1). Catalysed by purine-nucleoside phosphorylase: PMPD1_0764, PMPD1_2765; purine-nucleoside/S-methyl-5'-thioadenosine phosphorylase / adenosine deaminase: PMPD1_3415, PMPD1_3831; purine/pyrimidine-nucleoside phosphorylase: PMPD1_1161.
Step 3: Guanine <=> Xanthine. Reaction R01676. No gene is listed for this step.
Step 4: Xanthine <=> Urate. Reaction R02103 or R02107. No gene is listed for this step.

GDP-DDmanHep biosynthesis, sedoheptulose-7P => GDP-DDmanHep (module M01028, partly present):
Step 1: Sedoheptulose 7-phosphate <=> D-glycero-alpha-D-manno-Heptose 7-phosphate (R09769, EC 5.3.1.28). Catalysed by D-sedoheptulose 7-phosphate isomerase: PMPD1_1007.
Step 2: D-glycero-alpha-D-manno-Heptose 7-phosphate <=> D-glycero-alpha-D-manno-Heptose 1,7-bisphosphate. Reaction R09770. No gene is listed for this step.
Step 3: D-glycero-alpha-D-manno-Heptose 1,7-bisphosphate <=> D-glycero-alpha-D-manno-Heptose 1-phosphate. D-glycero-alpha-D-manno-Heptose 1,7-bisphosphate + H2O <=> D-glycero-alpha-D-manno-Heptose 1-phosphate + Orthophosphate (R09771, EC 3.1.3.83). Catalysed by D-glycero-D-manno-heptose 1,7-bisphosphate phosphatase: PMPD1_0977.
Step 4: D-glycero-alpha-D-manno-Heptose 1-phosphate <=> GDP-D-glycero-alpha-D-manno-heptose. Reaction R09772. No gene is listed for this step.

Further reactions:
* 3-Oxopropanoate <=> 3-Hydroxypropanoate. 3-Hydroxypropanoate + NADP+ <=> 3-Oxopropanoate + NADPH + H+ (R09289, EC 1.1.1.-). Catalysed by 3-hydroxy acid dehydrogenase / malonic semialdehyde reductase: PMPD1_2166.
* 3-Hydroxypropionyl-CoA <=> Propenoyl-CoA. 3-Hydroxypropionyl-CoA <=> Propenoyl-CoA + H2O (R03045, EC 4.2.1.17). Catalysed by 3-hydroxyacyl-CoA dehydrogenase / enoyl-CoA hydratase / 3-hydroxybutyryl-CoA epimerase: PMPD1_3059; 3-hydroxyacyl-CoA dehydrogenase / enoyl-CoA hydratase / 3-hydroxybutyryl-CoA epimerase / enoyl-CoA isomerase: PMPD1_4214.
* Propenoyl-CoA <=> Propanoyl-CoA. Propanoyl-CoA + NADP+ <=> Propenoyl-CoA + NADPH + H+ (R00919, EC 1.3.1.-). Catalysed by acrylyl-CoA reductase (NADPH): PMPD1_0448.
* 2-Hydroxymuconate <=> gamma-Oxalocrotonate (R03966, EC 5.3.2.6). Catalysed by 4-oxalocrotonate tautomerase: PMPD1_0431.
* Acetaldehyde <=> Acetyl-CoA. Acetaldehyde + CoA + NAD+ <=> Acetyl-CoA + NADH + H+ (R00228, EC 1.2.1.10). Catalysed by acetaldehyde dehydrogenase / alcohol dehydrogenase: PMPD1_2370.
* 2-Hydroxy-5-methyl-cis,cis-muconate <=> 2-Oxo-5-methyl-cis-muconate (R05389, EC 5.3.2.6). Catalysed by 4-oxalocrotonate tautomerase: PMPD1_0431.
* 3-Oxo-OPC8-CoA <=> OPC6-CoA. OPC6-CoA + Acetyl-CoA <=> CoA + 3-Oxo-OPC8-CoA (R07891, EC 2.3.1.16). Catalysed by acetyl-CoA acyltransferase: PMPD1_3060, PMPD1_4215.
* 3-Oxo-OPC6-CoA <=> OPC4-CoA. OPC4-CoA + Acetyl-CoA <=> CoA + 3-Oxo-OPC6-CoA (R07895, EC 2.3.1.16). Catalysed by acetyl-CoA acyltransferase: PMPD1_3060, PMPD1_4215.
* 3-Oxo-OPC4-CoA <=> (+)-7-Isojasmonic acid CoA. (+)-7-Isojasmonic acid CoA + Acetyl-CoA <=> CoA + 3-Oxo-OPC4-CoA (R07899, EC 2.3.1.16). Catalysed by acetyl-CoA acyltransferase: PMPD1_3060, PMPD1_4215.
* 2-Oxoglutarate <=> L-Glutamate. L-Glutamate + NADP+ + H2O <=> 2-Oxoglutarate + Ammonia + NADPH + H+ (R00248, EC 1.4.1.13). Catalysed by glutamate synthase (NADPH) large chain: PMPD1_0476; glutamate synthase (NADPH) small chain: PMPD1_0475.
* 5'-Methylthioadenosine <=> 5-Methylthio-D-ribose. 5'-Methylthioadenosine + H2O <=> Adenine + 5-Methylthio-D-ribose (R01401, EC 3.2.2.9). Catalysed by adenosylhomocysteine nucleosidase: PMPD1_0938.
* 5'-Methylthioadenosine <=> S-Methyl-5-thio-D-ribose 1-phosphate. 5'-Methylthioadenosine + Orthophosphate <=> Adenine + S-Methyl-5-thio-D-ribose 1-phosphate (R01402, EC 2.4.2.28). Catalysed by purine-nucleoside/S-methyl-5'-thioadenosine phosphorylase / adenosine deaminase: PMPD1_3415, PMPD1_3831.
* 4-Methylthio-2-oxobutanoic acid <=> L-Methionine. 4-Methylthio-2-oxobutanoic acid + L-Glutamate <=> L-Methionine + 2-Oxoglutarate (R07396, EC 2.6.1.57). Catalysed by aromatic-amino-acid transaminase: PMPD1_4010.
* trans-Anhydromevalonate 5-phosphate <=> Isopentenyl phosphate. trans-Anhydromevalonate 5-phosphate <=> Isopentenyl phosphate + CO2 (R12895, EC 4.1.1.126). Catalysed by flavin prenyltransferase: PMPD1_3023.
* 5-Aminopentanoate <=> 5-Oxopentanoate. 5-Aminopentanoate + 2-Oxoglutarate <=> 5-Oxopentanoate + L-Glutamate (R02274, EC 2.6.1.48). Catalysed by 4-aminobutyrate aminotransferase / (S)-3-amino-2-methylpropionate transaminase / 5-aminovalerate transaminase: PMPD1_2812.
* 5-Oxopentanoate <=> Glutarate. 5-Oxopentanoate + NAD+ + H2O <=> Glutarate + NADH + H+ (R02401, EC 1.2.1.20). Catalysed by succinate-semialdehyde dehydrogenase / glutarate-semialdehyde dehydrogenase: PMPD1_1709, PMPD1_3455, PMPD1_4178.
* L-Lysine <=> D-Lysine (R00460, EC 5.1.1.10). Catalysed by amino-acid racemase: PMPD1_3606.
* 2-Oxoadipate <=> (R)-2-Hydroxyglutarate. 2-Oxoadipate + Oxygen <=> (R)-2-Hydroxyglutarate + CO2 (R13011, EC 1.13.11.93). Catalysed by 2-oxoadipate dioxygenase/decarboxylase: PMPD1_2266.
* (R)-2-Hydroxyglutarate <=> 2-Oxoglutarate (R13036, EC 1.1.-.-). Catalysed by (R)-2-hydroxyglutarate dehydrogenase: PMPD1_2079.
* Hydroxypyruvate <=> D-Glycerate. D-Glycerate + NAD+ <=> Hydroxypyruvate + NADH + H+ (R01388, EC 1.1.1.81). Catalysed by glyoxylate/hydroxypyruvate/2-ketogluconate reductase: PMPD1_0037; glyoxylate/hydroxypyruvate reductase: PMPD1_1907.
* D-Glycerate <=> 2-Phospho-D-glycerate. D-Glycerate + ATP <=> 2-Phospho-D-glycerate + ADP (R08572, EC 2.7.1.165). Catalysed by glycerate 2-kinase: PMPD1_3547.
* 2-Phosphoglycolate <=> Glycolate. 2-Phosphoglycolate + H2O <=> Glycolate + Orthophosphate (R01334, EC 3.1.3.18). Catalysed by phosphoglycolate phosphatase: PMPD1_0330.
* Hydroxypyruvate <=> D-Glycerate. D-Glycerate + NADP+ <=> Hydroxypyruvate + NADPH + H+ (R01392, EC 1.1.1.79, 1.1.1.81). Catalysed by glyoxylate/hydroxypyruvate/2-ketogluconate reductase: PMPD1_0037; glyoxylate/hydroxypyruvate reductase: PMPD1_1907.
* Uridine <=> alpha-D-Ribose 1-phosphate. Uridine + Orthophosphate <=> Uracil + alpha-D-Ribose 1-phosphate (R01876, EC 2.4.2.2, 2.4.2.3). Catalysed by uridine phosphorylase: PMPD1_4227; purine/pyrimidine-nucleoside phosphorylase: PMPD1_1161.
* D-Ribulose 1-phosphate <=> Glycerone phosphate. D-Ribulose 1-phosphate <=> Glycerone phosphate + Glycolaldehyde (R12696, EC 4.1.2.17). Catalysed by L-fuculose-phosphate aldolase: PMPD1_1256.
* D-Xylulose <=> D-Xylulose 5-phosphate. ATP + D-Xylulose <=> ADP + D-Xylulose 5-phosphate (R01639, EC 2.7.1.17). Catalysed by xylulokinase: PMPD1_0078, PMPD1_0576, PMPD1_1076, PMPD1_2271.
* Cob(II)yrinate a,c diamide <=> Adenosyl cobyrinate a,c diamide. 2 ATP + 2 Cob(II)yrinate a,c diamide + [Reduced NADPH---hemoprotein reductase] <=> 2 Triphosphate + 2 Adenosyl cobyrinate a,c diamide + [Oxidized NADPH---hemoprotein reductase] (R12184, EC 2.5.1.17). Catalysed by cob(I)alamin adenosyltransferase: PMPD1_2341.
